One subsystem of 38293.0 (lanl/friendlyNets), a genome-scale metabolic model of Photobacterium damselae: 16 reactions and 12 genes.
The model file names no subsystems; reactions are grouped by the subsystem or pathway that their identifiers have in BiGG, VMH, KEGG or MetaCyc, so a group may be only a fragment of its pathway.

1. acetyl-CoA:L-serine O-acetyltransferase, EC 2.3.1.30
   Acetyl-CoA + L-Serine -> CoA + O-Acetyl-L-serine  (cytosol)
   Genes: WP_005302586.1

2. O3-acetyl-L-serine:hydrogen-sulfide 2-amino-2-carboxyethyltransferase, EC 2.5.1.47, 2.5.1.65
   H2S + O-Acetyl-L-serine -> Acetate + L-Cysteine  (cytosol)
   Genes: WP_005300553.1

3. O-Acetyl-L-homoserine succinate-lyase (adding cysteine), EC 2.5.1.48
   O-Acetyl-L-homoserine + L-Cysteine <-> Acetate + H+ + Cystathionine  (cytosol)
   Genes: WP_068945370.1

4. RXN-721
   L-Cysteine + O-Acetyl-L-homoserine <-> (2R)-2-azaniumyl-4-{[(2R)-2-azaniumyl-2-carboxylatoethyl]sulfanyl}butanoate + Acetate + H+  (cytosol)
   Genes: WP_068945370.1

5. O-Succinyl-L-homoserine succinate-lyase (adding cysteine), EC 2.5.1.48, 4.2.99.9
   L-Cysteine + O-Succinyl-L-homoserine <-> Succinate + H+ + (2R)-2-azaniumyl-4-{[(2R)-2-azaniumyl-2-carboxylatoethyl]sulfanyl}butanoate  (cytosol)
   Genes: WP_068945370.1

6. L-Cysteine:2-oxoglutarate aminotransferase, EC 2.6.1.1, 2.6.1.3
   2-Oxoglutarate + L-Cysteine <-> Mercaptopyruvate + L-Glutamate  (cytosol)
   Genes: WP_086366756.1 or WP_154140603.1

7. Methylthioadenosine methylthioribohydrolase, EC 3.2.2.16, 3.2.2.9
   5-Methylthioadenosine + H2O <-> Adenine + 5-Methylthio-D-ribose  (cytosol)
   Genes: WP_005301283.1 and WP_005301283.1

8. S-Adenosyl-L-homocysteine homocysteinylribohydrolase, EC 3.2.2.9
   H2O + S-Adenosyl-homocysteine <-> Adenine + S-Ribosylhomocysteine  (cytosol)
   Genes: WP_005301283.1

9. Succinyl-CoA:L-homoserine O-succinyltransferase, EC 2.3.1.46
   Succinyl-CoA + L-Homoserine -> CoA + O-Succinyl-L-homoserine  (cytosol)
   Genes: WP_068945498.1

10. O4-succinyl-L-homoserine:hydrogen sulfide S-(3-amino-3-carboxypropyl)transferase, EC 2.5.1.-, 2.5.1.48
   O-Succinyl-L-homoserine + H2S -> Succinate + Homocysteine  (cytosol)
   Genes: WP_068945370.1

11. 5-Methyltetrahydropteroyltri-L-glutamate:L-homocysteine S-methyltransferase, EC 2.1.1.14
   Homocysteine + 5-Methyltetrahydropteroyltri-L-glutamate <-> L-Methionine + Tetrahydropteroyltri-L-glutamate  (cytosol)
   Genes: WP_154140217.1

12. ATP:L-methionine S-adenosyltransferase, EC 2.5.1.6
   H2O + ATP + L-Methionine -> Phosphate + PPi + S-Adenosyl-L-methionine + H+  (cytosol)
   Genes: WP_069531140.1

13. L-methionine:oxidized-thioredoxin S-oxidoreductase, EC 1.8.4.13, 1.8.4.14
   H2O + L-Methionine + trdox <-> L-Methionine S-oxide + trdrd  (cytosol)
   Genes: WP_154140826.1 or WP_036763852.1

14. 5-Methyltetrahydrofolate:L-homocysteine S-methyltransferase, EC 2.1.1.13
   5-Methyltetrahydrofolate + Homocysteine <-> L-Methionine + Tetrahydrofolate  (cytosol)
   Genes: WP_154139592.1

15. O-Succinyl-L-homoserine succinate-lyase (deaminating; 2-oxobutanoate-forming), EC 2.5.1.48, 4.3.1.-
   H2O + O-Succinyl-L-homoserine -> NH3 + Succinate + H+ + 2-Oxobutyrate  (cytosol)
   Genes: WP_068945370.1

16. S-Adenosyl-L-homocysteine hydrolase, EC 3.3.1.1
   H2O + S-Adenosyl-homocysteine -> Homocysteine + Adenosine  (cytosol)

Subsystem: Cysteine and methionine metabolism